One subsystem of AGORA2 Coprococcus nov ERR1022278, a genome-scale metabolic model of Coprococcus nov ERR1022278, version 2.01: 165 reactions and 18 genes (part 1 of 2).

1. 14-methyl-hexa-decanoyl-ACP[acyl-carrier-protein] transferase, EC 2.3.1.180
   14-methyl-hexa-decanoyl-ACP + CoA <=> acyl carrier protein + fa12coa,Anteiso-C17:0 CoA Anteisoheptadecanoyl-CoA  (cytosol)
   Genes: ERR1022278.contigs.RAST.CDS.839
   MetaNetX MNXR53361

2. 2-methylbutanoyl-CoA[acyl-carrier-protein] transferase, EC 2.3.1.180
   2-methylbutanoyl-CoA(4-) + acyl carrier protein <=> 2-methylbutanoyl-ACP,2-methylbutyryl-ACP + CoA  (cytosol)
   Genes: ERR1022278.contigs.RAST.CDS.839
   MetaNetX MNXR53357

3. 12-methyl-tetra-decanoyl-ACP[acyl-carrier-protein] transferase, EC 2.3.1.180
   12-methyl-tetra-decanoyl-ACP + CoA <=> acyl carrier protein + fa4coa,Anteiso-C15:0 CoA Anteisopentadecanoyl-CoA  (cytosol)
   Genes: ERR1022278.contigs.RAST.CDS.839
   MetaNetX MNXR53360

4. 2-methylpropionyl-CoA[acyl-carrier-protein] transferase, EC 2.3.1.180
   acyl carrier protein + isobutyryl-CoA(4-) <=> 2-methylpropionyl-ACP,isobutyryl-ACP + CoA  (cytosol)
   Genes: ERR1022278.contigs.RAST.CDS.839
   MetaNetX MNXR53359

5. 14-methyl-pentadecanoyl-ACP[acyl-carrier-protein] transferase, EC 2.3.1.180
   14-methyl-pentadecanoyl-ACP + CoA <=> acyl carrier protein + fa6coa,Iso-C16:0 CoA Isohexadecanoyl-CoA  (cytosol)
   Genes: ERR1022278.contigs.RAST.CDS.839
   MetaNetX MNXR53365

6. 15-methyl-hexa-decanoyl-ACP[acyl-carrier-protein] transferase, EC 2.3.1.180
   15-methyl-hexa-decanoyl-ACP + CoA <=> acyl carrier protein + fa11coa, Iso-C17:0 CoA Isoheptadecanoyl-CoA  (cytosol)
   Genes: ERR1022278.contigs.RAST.CDS.839
   MetaNetX MNXR53363

7. 13-methyl-tetra-decanoyl-ACP[acyl-carrier-protein] transferase, EC 2.3.1.180
   13-methyl-tetra-decanoyl-ACP + CoA <=> acyl carrier protein + fa3coa,Iso-C15:0 CoA Isopentadecanoyl-CoA  (cytosol)
   Genes: ERR1022278.contigs.RAST.CDS.839
   MetaNetX MNXR53362

8. 12-methyl-tridecanoyl-ACP[acyl-carrier-protein] transferase, EC 2.3.1.180
   12-methyl-tridecanoyl-ACP + CoA <=> acyl carrier protein + fa1coa,Iso-C14:0 CoA Isotetradecanoyl-CoA  (cytosol)
   Genes: ERR1022278.contigs.RAST.CDS.839
   MetaNetX MNXR53364

9. 3-methylbutanoyl-CoA[acyl-carrier-protein] transferase, EC 2.3.1.180
   acyl carrier protein + Isovaleryl-CoA <=> 3-methylbutanoyl-ACP,isovaleryl-ACP + CoA  (cytosol)
   Genes: ERR1022278.contigs.RAST.CDS.839
   MetaNetX MNXR53358

10. hexadecanoyl-ACP[acyl-carrier-protein] transferase, EC 2.3.1.180
   CoA + Palmitoyl-ACP (n-C16:0ACP) <=> acyl carrier protein + Palmitoyl-CoA (n-C16:0CoA)  (cytosol)
   Genes: ERR1022278.contigs.RAST.CDS.839
   MetaNetX MNXR78083

11. stearyl-ACP[acyl-carrier-protein] transferase, EC 2.3.1.180
   CoA + Octadecanoyl-ACP (n-C18:0ACP) <=> acyl carrier protein + Stearoyl-CoA (n-C18:0CoA)  (cytosol)
   Genes: ERR1022278.contigs.RAST.CDS.839
   MetaNetX MNXR53368

12. tetradecanoyl-ACP[acyl-carrier-protein] transferase, EC 2.3.1.180
   CoA + Myristoyl-ACP (n-C14:0ACP) <=> acyl carrier protein + Tetradecanoyl-CoA (n-C14:0CoA)  (cytosol)
   Genes: ERR1022278.contigs.RAST.CDS.839
   MetaNetX MNXR53366

13. myristoyl-1-acylglycerol-3-phosphate O-acyltransferase, EC 2.3.1.51
   1-tetradecanoyl-sn-glycerol 3-phosphate + Tetradecanoyl-CoA (n-C14:0CoA) => CoA + 1,2-ditetradecanoyl-sn-glycerol 3-phosphate  (cytosol)
   Genes: ERR1022278.contigs.RAST.CDS.1835 or ERR1022278.contigs.RAST.CDS.1604
   MetaNetX MNXR94333

14. CDP-diacylglycerol synthetase (n-C14:0), EC 2.7.7.41
   CTP + H+ + 1,2-ditetradecanoyl-sn-glycerol 3-phosphate => CDP-1,2-ditetradecanoylglycerol + Diphosphate  (cytosol)
   Genes: ERR1022278.contigs.RAST.CDS.2291
   MetaNetX MNXR82152

15. Phosphatidylglycerol synthase (n-C14:0), EC 2.7.8.5
   CDP-1,2-ditetradecanoylglycerol + Glycerol 3-phosphate => CMP + H+ + Phosphatidylglycerophosphate (ditetradecanoyl, n-C14:0)  (cytosol)
   Genes: ERR1022278.contigs.RAST.CDS.2163
   MetaNetX MNXR69693

16. phosphatidylglycerol phosphate phosphatase (n-C14:0), EC 3.1.3.27
   H2O + Phosphatidylglycerophosphate (ditetradecanoyl, n-C14:0) => Phosphatidylglycerol (ditetradecanoyl, n-C14:0) + phosphate  (cytosol)
   Genes: ERR1022278.contigs.RAST.CDS.1274
   MetaNetX MNXR94243

17. myristoyl-cardiolipin synthase, EC 2.7.8.-
   2 Phosphatidylglycerol (ditetradecanoyl, n-C14:0) <=> cardiolipin (tetratetradecanoyl, n-C14:0) + Glycerol  (cytosol)
   Genes: ERR1022278.contigs.RAST.CDS.610 or ERR1022278.contigs.RAST.CDS.1652
   MetaNetX MNXR94338

18. palmitoyl-cardiolipin synthase, EC 2.7.8.-
   2 Phosphatidylglycerol (dihexadecanoyl, n-C16:0) <=> cardiolipin (tetrahexadecanoyl, n-C16:0) + Glycerol  (cytosol)
   Genes: ERR1022278.contigs.RAST.CDS.1652 or ERR1022278.contigs.RAST.CDS.610
   MetaNetX MNXR80553

19. stearoyl-cardiolipin synthase, EC 2.7.8.-
   2 Phosphatidylglycerol (dioctadecanoyl, n-C18:0) <=> cardiolipin (tetraoctadecanoyl, n-C18:0) + Glycerol  (cytosol)
   Genes: ERR1022278.contigs.RAST.CDS.610 or ERR1022278.contigs.RAST.CDS.1652
   MetaNetX MNXR80555

20. anteisopentadecanoyl-cardiolipin synthase, EC 2.7.8.-
   2 Phosphatidylglycerol (12-methyl-tetradecanoyl, anteiso-C15) <=> cardiolipin (12-methyl-tetradecanoyl, anteiso-C15) + Glycerol  (cytosol)
   Genes: ERR1022278.contigs.RAST.CDS.610 or ERR1022278.contigs.RAST.CDS.1652
   MetaNetX MNXR80560

21. anteisoheptadecanoyl-cardiolipin synthase, EC 2.7.8.-
   2 Phosphatidylglycerol (14-methyl-hexadecanoyl, anteiso-C17) <=> cardiolipin (14-methyl-hexadecanoyl, anteiso-C17) + Glycerol  (cytosol)
   Genes: ERR1022278.contigs.RAST.CDS.1652 or ERR1022278.contigs.RAST.CDS.610
   MetaNetX MNXR80557

22. isotetradecanoyl-cardiolipin synthase, EC 2.7.8.-
   2 Phosphatidylglycerol (12-methyltridecanoyl, iso-C14) <=> cardiolipin (12-methyl-tridecanoyl, iso-C14) + Glycerol  (cytosol)
   Genes: ERR1022278.contigs.RAST.CDS.1652 or ERR1022278.contigs.RAST.CDS.610
   MetaNetX MNXR80558

23. isopentadecanoyl-cardiolipin synthase, EC 2.7.8.-
   2 Phosphatidylglycerol (13-methyltetradecanoyl, iso-C15) <=> cardiolipin (13-methyl-tetradecanoyl, iso-C15) + Glycerol  (cytosol)
   Genes: ERR1022278.contigs.RAST.CDS.610 or ERR1022278.contigs.RAST.CDS.1652
   MetaNetX MNXR80559

24. isohexadecanoyl-cardiolipin synthase, EC 2.7.8.-
   2 Phosphatidylglycerol (14-methylpentadecanoyl, iso-C16) <=> cardiolipin (14-methyl-pentadecanoyl, iso-C16) + Glycerol  (cytosol)
   Genes: ERR1022278.contigs.RAST.CDS.1652 or ERR1022278.contigs.RAST.CDS.610
   MetaNetX MNXR80561

25. isoheptadecanoyl-cardiolipin synthase, EC 2.7.8.-
   2 Phosphatidylglycerol (15-methyl-hexadecanoyl, iso-C17) <=> cardiolipin (15-methyl-hexadecanoyl, iso-C17) + Glycerol  (cytosol)
   Genes: ERR1022278.contigs.RAST.CDS.1652 or ERR1022278.contigs.RAST.CDS.610
   MetaNetX MNXR80556

26. Glycerol dehydrogenase, EC 1.1.1.6
   Glycerol + NAD+ => glycerone + H+ + NADH  (cytosol)
   Genes: ERR1022278.contigs.RAST.CDS.954
   MetaNetX MNXR69172

27. Glycerol Kinase, EC 2.7.1.30
   ATP + Glycerol => ADP + Glycerol 3-phosphate + H+  (cytosol)
   Genes: ERR1022278.contigs.RAST.CDS.278
   Rhea 21647; KEGG R00847; MetaNetX MNXR100348

28. glycerol-3-phosphate acyltransferase (C12:0), EC 2.3.1.15
   Dodecanoyl-ACP (n-C12:0ACP) + Glycerol 3-phosphate => 1-acyl-sn-glycerol 3-phosphate(2-) + acyl carrier protein  (cytosol)
   Genes: ERR1022278.contigs.RAST.CDS.2058 and ERR1022278.contigs.RAST.CDS.2020
   MetaNetX MNXR55513

29. 1-tetradecanoyl-sn-glycerol 3-phosphate O-acyltransferase (n-C12:0), EC 2.3.1.51
   1-acyl-sn-glycerol 3-phosphate(2-) + Dodecanoyl-ACP (n-C12:0ACP) => acyl carrier protein + 1,2-didodecanoyl-sn-glycerol 3-phosphate  (cytosol)
   Genes: ERR1022278.contigs.RAST.CDS.1604 or ERR1022278.contigs.RAST.CDS.1835
   MetaNetX MNXR68311

30. CDP-diacylglycerol synthetase (n-C12:0), EC 2.7.7.41
   CTP + H+ + 1,2-didodecanoyl-sn-glycerol 3-phosphate => CDP-1,2-didodecanoylglycerol + Diphosphate  (cytosol)
   Genes: ERR1022278.contigs.RAST.CDS.2291
   MetaNetX MNXR68647

31. Phosphatidylglycerol synthase (n-C12:0), EC 2.7.8.5
   CDP-1,2-didodecanoylglycerol + Glycerol 3-phosphate => CMP + H+ + Phosphatidylglycerophosphate (didodecanoyl, n-C12:0)  (cytosol)
   Genes: ERR1022278.contigs.RAST.CDS.2163
   MetaNetX MNXR69692

32. phosphatidylglycerol phosphate phosphatase (n-C14:0), EC 3.1.3.27
   H2O + Phosphatidylglycerophosphate (didodecanoyl, n-C12:0) => Phosphatidylglycerol (didodecanoyl, n-C12:0) + phosphate  (cytosol)
   Genes: ERR1022278.contigs.RAST.CDS.1274
   MetaNetX MNXR69680

33. Phosphatidylserine syntase (n-C12:0), EC 2.7.8.8
   CDP-1,2-didodecanoylglycerol + L-serine => CMP + H+ + phosphatidylserine (didodecanoyl, n-C12:0)  (cytosol)
   Genes: ERR1022278.contigs.RAST.CDS.396
   MetaNetX MNXR69812

34. Phosphatidylserine decarboxylase (n-C12:0), EC 4.1.1.65
   H+ + phosphatidylserine (didodecanoyl, n-C12:0) => CO2 + phosphatidylethanolamine (didodecanoyl, n-C12:0)  (cytosol)
   Genes: ERR1022278.contigs.RAST.CDS.397
   MetaNetX MNXR84034

35. Lysophospholipase L1 (2-acylglycerophosphotidate, n-C12:0), EC 3.1.1.5
   1-acyl-sn-glycerol 3-phosphate(2-) + H2O => laurate + Glycerol 3-phosphate + H+  (cytosol)
   Genes: ERR1022278.contigs.RAST.CDS.152
   MetaNetX MNXR3269

36. glycerol-3-phosphate acyltransferase (C14:0), EC 2.3.1.15
   Glycerol 3-phosphate + Myristoyl-ACP (n-C14:0ACP) => 1-tetradecanoyl-sn-glycerol 3-phosphate + acyl carrier protein  (cytosol)
   Genes: ERR1022278.contigs.RAST.CDS.2020 and ERR1022278.contigs.RAST.CDS.2058
   MetaNetX MNXR69065

37. 1-tetradecanoyl-sn-glycerol 3-phosphate O-acyltransferase (n-C14:0), EC 2.3.1.51
   1-tetradecanoyl-sn-glycerol 3-phosphate + Myristoyl-ACP (n-C14:0ACP) => acyl carrier protein + 1,2-ditetradecanoyl-sn-glycerol 3-phosphate  (cytosol)
   Genes: ERR1022278.contigs.RAST.CDS.1835 or ERR1022278.contigs.RAST.CDS.1604
   MetaNetX MNXR81582

38. Lysophospholipase L1 (2-acylglycerophosphotidate, n-C14:0), EC 3.1.1.5
   1-tetradecanoyl-sn-glycerol 3-phosphate + H2O => Glycerol 3-phosphate + H+ + tetradecanoate (n-C14:0)  (cytosol)
   Genes: ERR1022278.contigs.RAST.CDS.152
   MetaNetX MNXR3270

39. glycerol-3-phosphate acyltransferase (C14:1), EC 2.3.1.15
   Glycerol 3-phosphate + cis-tetradec-7-enoyl-[acyl-carrier protein] (n-C14:1) => 1-tetradec-7-enoyl-sn-glycerol 3-phosphate + acyl carrier protein  (cytosol)
   Genes: ERR1022278.contigs.RAST.CDS.2058 and ERR1022278.contigs.RAST.CDS.2020
   MetaNetX MNXR69066

40. 1-tetradec-7-enoyl-sn-glycerol 3-phosphate O-acyltransferase (n-C14:1), EC 2.3.1.51
   1-tetradec-7-enoyl-sn-glycerol 3-phosphate + cis-tetradec-7-enoyl-[acyl-carrier protein] (n-C14:1) => acyl carrier protein + 1,2-ditetradec-7-enoyl-sn-glycerol 3-phosphate  (cytosol)
   Genes: ERR1022278.contigs.RAST.CDS.1835 or ERR1022278.contigs.RAST.CDS.1604
   MetaNetX MNXR68313

41. CDP-diacylglycerol synthetase (n-C14:1), EC 2.7.7.41
   CTP + H+ + 1,2-ditetradec-7-enoyl-sn-glycerol 3-phosphate => CDP-1,2-ditetradec-7-enoylglycerol + Diphosphate  (cytosol)
   Genes: ERR1022278.contigs.RAST.CDS.2291
   MetaNetX MNXR68649

42. Phosphatidylglycerol synthase (n-C14:1), EC 2.7.8.5
   CDP-1,2-ditetradec-7-enoylglycerol + Glycerol 3-phosphate => CMP + H+ + Phosphatidylglycerophosphate (ditetradec-7-enoyl, n-C14:1)  (cytosol)
   Genes: ERR1022278.contigs.RAST.CDS.2163
   MetaNetX MNXR69694

43. phosphatidylglycerol phosphate phosphatase (n-C14:1), EC 3.1.3.27
   H2O + Phosphatidylglycerophosphate (ditetradec-7-enoyl, n-C14:1) => Phosphatidylglycerol (ditetradec-7-enoyl, n-C14:1) + phosphate  (cytosol)
   Genes: ERR1022278.contigs.RAST.CDS.1274
   MetaNetX MNXR94244

44. Phosphatidylserine syntase (n-C14:1), EC 2.7.8.8
   CDP-1,2-ditetradec-7-enoylglycerol + L-serine => CMP + H+ + phosphatidylserine (ditetradec-7-enoyl, n-C14:1)  (cytosol)
   Genes: ERR1022278.contigs.RAST.CDS.396
   MetaNetX MNXR69814

45. Phosphatidylserine decarboxylase (n-C14:1), EC 4.1.1.65
   H+ + phosphatidylserine (ditetradec-7-enoyl, n-C14:1) => CO2 + phosphatidylethanolamine (ditetradec-7-enoyl, n-C14:1)  (cytosol)
   Genes: ERR1022278.contigs.RAST.CDS.397
   MetaNetX MNXR94266

46. Lysophospholipase L1 (2-acylglycerophosphotidate, n-C14:1), EC 3.1.1.5
   1-tetradec-7-enoyl-sn-glycerol 3-phosphate + H2O => Glycerol 3-phosphate + H+ + tetradecenoate (n-C14:1)  (cytosol)
   Genes: ERR1022278.contigs.RAST.CDS.152
   MetaNetX MNXR69333

47. glycerol-3-phosphate acyltransferase (C16:0), EC 2.3.1.15
   Glycerol 3-phosphate + Palmitoyl-ACP (n-C16:0ACP) => 1-hexadecanoyl-sn-glycerol 3-phosphate + acyl carrier protein  (cytosol)
   Genes: ERR1022278.contigs.RAST.CDS.2020 and ERR1022278.contigs.RAST.CDS.2058
   MetaNetX MNXR69067

48. palmitoyl-1-acylglycerol-3-phosphate O-acyltransferase, EC 2.3.1.51
   1-hexadecanoyl-sn-glycerol 3-phosphate + Palmitoyl-CoA (n-C16:0CoA) => CoA + 1,2-dihexadecanoyl-sn-glycerol 3-phosphate  (cytosol)
   Genes: ERR1022278.contigs.RAST.CDS.1604 or ERR1022278.contigs.RAST.CDS.1835
   MetaNetX MNXR94332

49. CDP-diacylglycerol synthetase (n-C16:0), EC 2.7.7.41
   CTP + H+ + 1,2-dihexadecanoyl-sn-glycerol 3-phosphate => CDP-1,2-dihexadecanoylglycerol + Diphosphate  (cytosol)
   Genes: ERR1022278.contigs.RAST.CDS.2291
   MetaNetX MNXR82153

50. Phosphatidylglycerol synthase (n-C16:0), EC 2.7.8.5
   CDP-1,2-dihexadecanoylglycerol + Glycerol 3-phosphate => CMP + H+ + Phosphatidylglycerophosphate (dihexadecanoyl, n-C16:0)  (cytosol)
   Genes: ERR1022278.contigs.RAST.CDS.2163
   MetaNetX MNXR69695

51. phosphatidylglycerol phosphate phosphatase (n-C16:0), EC 3.1.3.27
   H2O + Phosphatidylglycerophosphate (dihexadecanoyl, n-C16:0) => Phosphatidylglycerol (dihexadecanoyl, n-C16:0) + phosphate  (cytosol)
   Genes: ERR1022278.contigs.RAST.CDS.1274
   MetaNetX MNXR69683

52. Phosphatidylserine syntase (n-C16:0), EC 2.7.8.8
   CDP-1,2-dihexadecanoylglycerol + L-serine => CMP + H+ + phosphatidylserine (dihexadecanoyl, n-C16:0)  (cytosol)
   Genes: ERR1022278.contigs.RAST.CDS.396
   MetaNetX MNXR69815

53. Phosphatidylserine decarboxylase (n-C16:0), EC 4.1.1.65
   H+ + phosphatidylserine (dihexadecanoyl, n-C16:0) => CO2 + phosphatidylethanolamine (dihexadecanoyl, n-C16:0)  (cytosol)
   Genes: ERR1022278.contigs.RAST.CDS.397
   MetaNetX MNXR69804

54. 1-hexadecanoyl-sn-glycerol 3-phosphate O-acyltransferase (n-C16:0), EC 2.3.1.51
   1-hexadecanoyl-sn-glycerol 3-phosphate + Palmitoyl-ACP (n-C16:0ACP) => acyl carrier protein + 1,2-dihexadecanoyl-sn-glycerol 3-phosphate  (cytosol)
   Genes: ERR1022278.contigs.RAST.CDS.1604 or ERR1022278.contigs.RAST.CDS.1835
   MetaNetX MNXR81583

55. Lysophospholipase L1 (2-acylglycerophosphotidate, n-C16:0), EC 3.1.1.5
   1-hexadecanoyl-sn-glycerol 3-phosphate + H2O => Glycerol 3-phosphate + H+ + Hexadecanoate (n-C16:0)  (cytosol)
   Genes: ERR1022278.contigs.RAST.CDS.152
   MetaNetX MNXR69334

56. glycerol-3-phosphate acyltransferase (C16:1), EC 2.3.1.15
   Glycerol 3-phosphate + cis-hexadec-9-enoyl-[acyl-carrier protein] (n-C16:1) => 1-hexadec-9-enoyl-sn-glycerol 3-phosphate + acyl carrier protein  (cytosol)
   Genes: ERR1022278.contigs.RAST.CDS.2058 and ERR1022278.contigs.RAST.CDS.2020
   MetaNetX MNXR82925

57. 1-hexadec-7-enoyl-sn-glycerol 3-phosphate O-acyltransferase (n-C16:1), EC 2.3.1.51
   1-hexadec-9-enoyl-sn-glycerol 3-phosphate + cis-hexadec-9-enoyl-[acyl-carrier protein] (n-C16:1) => acyl carrier protein + 1,2-dihexadec-9-enoyl-sn-glycerol 3-phosphate  (cytosol)
   Genes: ERR1022278.contigs.RAST.CDS.1835 or ERR1022278.contigs.RAST.CDS.1604
   MetaNetX MNXR81585

58. CDP-diacylglycerol synthetase (n-C16:1), EC 2.7.7.41
   CTP + H+ + 1,2-dihexadec-9-enoyl-sn-glycerol 3-phosphate => CDP-1,2-dihexadec-9-enoylglycerol + Diphosphate  (cytosol)
   Genes: ERR1022278.contigs.RAST.CDS.2291
   MetaNetX MNXR68652

59. Phosphatidylglycerol synthase (n-C16:1), EC 2.7.8.5
   CDP-1,2-dihexadec-9-enoylglycerol + Glycerol 3-phosphate => CMP + H+ + Phosphatidylglycerophosphate (dihexadec-9-enoyl, n-C16:1)  (cytosol)
   Genes: ERR1022278.contigs.RAST.CDS.2163
   MetaNetX MNXR69697

60. phosphatidylglycerol phosphate phosphatase (n-C16:1), EC 3.1.3.27
   H2O + Phosphatidylglycerophosphate (dihexadec-9-enoyl, n-C16:1) => Phosphatidylglycerol (dihexadec-9-enoyl, n-C16:1) + phosphate  (cytosol)
   Genes: ERR1022278.contigs.RAST.CDS.1274
   MetaNetX MNXR69685

61. Phosphatidylserine syntase (n-C16:1), EC 2.7.8.8
   CDP-1,2-dihexadec-9-enoylglycerol + L-serine => CMP + H+ + phosphatidylserine (dihexadec-9-enoyl, n-C16:1)  (cytosol)
   Genes: ERR1022278.contigs.RAST.CDS.396
   MetaNetX MNXR69816

62. Phosphatidylserine decarboxylase (n-C16:1), EC 4.1.1.65
   H+ + phosphatidylserine (dihexadec-9-enoyl, n-C16:1) => CO2 + phosphatidylethanolamine (dihexadec-9enoyl, n-C16:1)  (cytosol)
   Genes: ERR1022278.contigs.RAST.CDS.397
   MetaNetX MNXR84036

63. Lysophospholipase L1 (2-acylglycerophosphotidate, n-C16:1), EC 3.1.1.5
   1-hexadec-9-enoyl-sn-glycerol 3-phosphate + H2O => Glycerol 3-phosphate + H+ + Hexadecenoate (n-C16:1)  (cytosol)
   Genes: ERR1022278.contigs.RAST.CDS.152
   MetaNetX MNXR80380

64. glycerol-3-phosphate acyltransferase (C18:0), EC 2.3.1.15
   Glycerol 3-phosphate + Octadecanoyl-ACP (n-C18:0ACP) => 1-octadecanoyl-sn-glycerol 3-phosphate + acyl carrier protein  (cytosol)
   Genes: ERR1022278.contigs.RAST.CDS.2020 and ERR1022278.contigs.RAST.CDS.2058
   MetaNetX MNXR82926

65. stearoyl-1-acylglycerol-3-phosphate O-acyltransferase, EC 2.3.1.51
   1-octadecanoyl-sn-glycerol 3-phosphate + Stearoyl-CoA (n-C18:0CoA) => CoA + 1,2-dioctadecanoyl-sn-glycerol 3-phosphate  (cytosol)
   Genes: ERR1022278.contigs.RAST.CDS.1835 or ERR1022278.contigs.RAST.CDS.1604
   MetaNetX MNXR94334

66. CDP-diacylglycerol synthetase (n-C18:0), EC 2.7.7.41
   CTP + H+ + 1,2-dioctadecanoyl-sn-glycerol 3-phosphate => CDP-1,2-dioctadecanoylglycerol + Diphosphate  (cytosol)
   Genes: ERR1022278.contigs.RAST.CDS.2291
   MetaNetX MNXR82154

67. Phosphatidylglycerol synthase (n-C18:0), EC 2.7.8.5
   CDP-1,2-dioctadecanoylglycerol + Glycerol 3-phosphate => CMP + H+ + Phosphatidylglycerophosphate (dioctadecanoyl, n-C18:0)  (cytosol)
   Genes: ERR1022278.contigs.RAST.CDS.2163
   MetaNetX MNXR69698

68. phosphatidylglycerol phosphate phosphatase (n-C18:0), EC 3.1.3.27
   H2O + Phosphatidylglycerophosphate (dioctadecanoyl, n-C18:0) => Phosphatidylglycerol (dioctadecanoyl, n-C18:0) + phosphate  (cytosol)
   Genes: ERR1022278.contigs.RAST.CDS.1274
   MetaNetX MNXR69686

69. Phosphatidylserine syntase (n-C18:0), EC 2.7.8.8
   CDP-1,2-dioctadecanoylglycerol + L-serine => CMP + H+ + phosphatidylserine (dioctadecanoyl, n-C18:0)  (cytosol)
   Genes: ERR1022278.contigs.RAST.CDS.396
   MetaNetX MNXR69817

70. Phosphatidylserine decarboxylase (n-C18:0), EC 4.1.1.65
   H+ + phosphatidylserine (dioctadecanoyl, n-C18:0) => CO2 + phosphatidylethanolamine (dioctadecanoyl, n-C18:0)  (cytosol)
   Genes: ERR1022278.contigs.RAST.CDS.397
   MetaNetX MNXR69806

71. 1-octadecanoyl-sn-glycerol 3-phosphate O-acyltransferase (n-C18:0), EC 2.3.1.51
   1-octadecanoyl-sn-glycerol 3-phosphate + Octadecanoyl-ACP (n-C18:0ACP) => acyl carrier protein + 1,2-dioctadecanoyl-sn-glycerol 3-phosphate  (cytosol)
   Genes: ERR1022278.contigs.RAST.CDS.1604 or ERR1022278.contigs.RAST.CDS.1835
   MetaNetX MNXR81586

72. Lysophospholipase L1 (2-acylglycerophosphotidate, n-C18:0), EC 3.1.1.5
   1-octadecanoyl-sn-glycerol 3-phosphate + H2O => Glycerol 3-phosphate + H+ + octadecanoate (n-C18:0)  (cytosol)
   Genes: ERR1022278.contigs.RAST.CDS.152
   MetaNetX MNXR69336

73. glycerol-3-phosphate acyltransferase (C18:1), EC 2.3.1.15
   Glycerol 3-phosphate + cis-octadec-11-enoyl-[acyl-carrier protein] (n-C18:1) => 1-octadec-11-enoyl-sn-glycerol 3-phosphate + acyl carrier protein  (cytosol)
   Genes: ERR1022278.contigs.RAST.CDS.2020 and ERR1022278.contigs.RAST.CDS.2058
   MetaNetX MNXR82928

74. 1-octadec-7-enoyl-sn-glycerol 3-phosphate O-acyltransferase (n-C18:1), EC 2.3.1.51
   1-octadec-11-enoyl-sn-glycerol 3-phosphate + cis-octadec-11-enoyl-[acyl-carrier protein] (n-C18:1) => acyl carrier protein + 1,2-dioctadec-11-enoyl-sn-glycerol 3-phosphate  (cytosol)
   Genes: ERR1022278.contigs.RAST.CDS.1835 or ERR1022278.contigs.RAST.CDS.1604
   MetaNetX MNXR81588

75. CDP-diacylglycerol synthetase (n-C18:1), EC 2.7.7.41
   CTP + H+ + 1,2-dioctadec-11-enoyl-sn-glycerol 3-phosphate => CDP-1,2-dioctadec-11-enoylglycerol + Diphosphate  (cytosol)
   Genes: ERR1022278.contigs.RAST.CDS.2291
   MetaNetX MNXR68654

76. Phosphatidylglycerol synthase (n-C18:1), EC 2.7.8.5
   CDP-1,2-dioctadec-11-enoylglycerol + Glycerol 3-phosphate => CMP + H+ + Phosphatidylglycerophosphate (dioctadec-11-enoyl, n-C18:1)  (cytosol)
   Genes: ERR1022278.contigs.RAST.CDS.2163
   MetaNetX MNXR69699

77. phosphatidylglycerol phosphate phosphatase (n-C18:1), EC 3.1.3.27
   H2O + Phosphatidylglycerophosphate (dioctadec-11-enoyl, n-C18:1) => Phosphatidylglycerol (dioctadec-11-enoyl, n-C18:1) + phosphate  (cytosol)
   Genes: ERR1022278.contigs.RAST.CDS.1274
   MetaNetX MNXR69687

78. Phosphatidylserine syntase (n-C18:1), EC 2.7.8.8
   CDP-1,2-dioctadec-11-enoylglycerol + L-serine => CMP + H+ + phosphatidylserine (dioctadec-11-enoyl, n-C18:1)  (cytosol)
   Genes: ERR1022278.contigs.RAST.CDS.396
   MetaNetX MNXR69818

79. Phosphatidylserine decarboxylase (n-C18:1), EC 4.1.1.65
   H+ + phosphatidylserine (dioctadec-11-enoyl, n-C18:1) => CO2 + phosphatidylethanolamine (dioctadec-11-enoyl, n-C18:1)  (cytosol)
   Genes: ERR1022278.contigs.RAST.CDS.397
   MetaNetX MNXR69807

80. Lysophospholipase L1 (2-acylglycerophosphotidate, n-C18:1), EC 3.1.1.5
   1-octadec-11-enoyl-sn-glycerol 3-phosphate + H2O => Glycerol 3-phosphate + H+ + octadecenoate (n-C18:1)  (cytosol)
   Genes: ERR1022278.contigs.RAST.CDS.152
   MetaNetX MNXR69337

81. anteisopentadecanoyl-glycerol-3-phosphate O-acyltransferase, EC 2.3.1.15
   fa4coa,Anteiso-C15:0 CoA Anteisopentadecanoyl-CoA + Glycerol 3-phosphate + H+ => 1-anteisopentadecanoyl-sn-glycerol 3-phosphate (12-methyl-tetradecanoyl, anteiso-C15) + CoA  (cytosol)
   Genes: ERR1022278.contigs.RAST.CDS.2058 and ERR1022278.contigs.RAST.CDS.2020
   MetaNetX MNXR28666

82. anteisopentadecanoyl-1-acylglycerol-3-phosphate O-acyltransferase, EC 2.3.1.51
   1-anteisopentadecanoyl-sn-glycerol 3-phosphate (12-methyl-tetradecanoyl, anteiso-C15) + fa4coa,Anteiso-C15:0 CoA Anteisopentadecanoyl-CoA => CoA + H+ + 1,2-dianteisopentadecanoyl-sn-glycerol 3-phosphate (12-methyl-tetradecanoyl, anteiso-C15)  (cytosol)
   Genes: ERR1022278.contigs.RAST.CDS.1835 or ERR1022278.contigs.RAST.CDS.1604
   MetaNetX MNXR28675

83. anteisopentadecanoyl-phosphatidate cytidylyltransferase, EC 2.7.7.41
   CTP + H+ + 1,2-dianteisopentadecanoyl-sn-glycerol 3-phosphate (12-methyl-tetradecanoyl, anteiso-C15) => CDP-1,2-dianteisopentadecanoylglycerol (12-methyl-tetradecanoyl, anteiso-C15) + Diphosphate  (cytosol)
   Genes: ERR1022278.contigs.RAST.CDS.2291
   MetaNetX MNXR80505

84. anteisopentadecanoyl-CDPdiacylglycerolsn-glycerol-3-phosphate 3-phosphatidyltransferase, EC 2.7.8.5
   CDP-1,2-dianteisopentadecanoylglycerol (12-methyl-tetradecanoyl, anteiso-C15) + Glycerol 3-phosphate => CMP + H+ + Phosphatidylglycerophosphate (12-methyl-tetradecanoyl, anteiso-C15)  (cytosol)
   Genes: ERR1022278.contigs.RAST.CDS.2163
   MetaNetX MNXR28720

85. anteisopentadecanoyl-Phosphatidylglycerophosphate phosphohydrolase, EC 3.1.3.27
   H2O + Phosphatidylglycerophosphate (12-methyl-tetradecanoyl, anteiso-C15) => Phosphatidylglycerol (12-methyl-tetradecanoyl, anteiso-C15) + phosphate  (cytosol)
   Genes: ERR1022278.contigs.RAST.CDS.1274
   MetaNetX MNXR28726

86. anteisopentadecanoyl-CDPdiacylglycerol-serine O-phosphatidyltransferase, EC 2.7.8.8
   CDP-1,2-dianteisopentadecanoylglycerol (12-methyl-tetradecanoyl, anteiso-C15) + L-serine => CMP + H+ + Phosphatidylserine (12-methyl-tetradecanoyl, anteiso-C15)  (cytosol)
   Genes: ERR1022278.contigs.RAST.CDS.396
   MetaNetX MNXR28687

Subsystem: Glycerophospholipid metabolism